ecModel_batch (SysBioChalmers/EnzymeConstrained_humanModels): Beta-alanine metabolism
Organism: Homo sapiens
47 reactions and 21 genes.

1. (No1) (HMR_4078No1)
   H2O [cytosol] + O2 [cytosol] + spermine [cytosol] + 3.6792e-05 prot_Q9NWM0 [extracellular] => 3-amino-propanal [cytosol] + H2O2 [cytosol] + spermidine [cytosol]
   Genes: SMOX

2. (arm) (arm_HMR_4079)
   3-amino-propanal + H2O + NADP+ => pmet_HMR_4079  (cytosol)
   Genes: ALDH3A2 or ALDH2 or ALDH1B1 or ALDH9A1 or ALDH7A1

3. (No1) (HMR_4079No1)
   7.4873e-05 prot_P51648 [extracellular] + pmet_HMR_4079 [cytosol] => beta-alanine [cytosol] + 2 H+ [cytosol] + NADPH [cytosol]
   Genes: ALDH3A2

4. (No1) (HMR_4425No1)
   ATP [cytosol] + beta-alanine [cytosol] + histidine [cytosol] + 5.9577e-05 prot_A5YM72 [extracellular] => AMP [cytosol] + carnosine [cytosol] + H+ [cytosol] + PPi [cytosol]
   Genes: CARNS1

5. (arm) (arm_HMR_4427)
   carnosine + H2O => pmet_HMR_4427  (cytosol)
   Genes: CNDP2 or CNDP1

6. (No1) (HMR_4427No1)
   4.4803e-06 prot_Q96KP4 [extracellular] + pmet_HMR_4427 [cytosol] => beta-alanine [cytosol] + histidine [cytosol]
   Genes: CNDP2

7. (No2) (HMR_4427No2)
   2.0129e-06 prot_Q96KN2 [extracellular] + pmet_HMR_4427 [cytosol] => beta-alanine [cytosol] + histidine [cytosol]
   Genes: CNDP1

8. (No2) (HMR_4079No2)
   7.4873e-05 prot_P05091 [extracellular] + pmet_HMR_4079 [cytosol] => beta-alanine [cytosol] + 2 H+ [cytosol] + NADPH [cytosol]
   Genes: ALDH2

9. (No3) (HMR_4079No3)
   7.4873e-05 prot_P30837 [extracellular] + pmet_HMR_4079 [cytosol] => beta-alanine [cytosol] + 2 H+ [cytosol] + NADPH [cytosol]
   Genes: ALDH1B1

10. (No4) (HMR_4079No4)
   7.4873e-05 prot_P49189 [extracellular] + pmet_HMR_4079 [cytosol] => beta-alanine [cytosol] + 2 H+ [cytosol] + NADPH [cytosol]
   Genes: ALDH9A1

11. (No5) (HMR_4079No5)
   1.0064e-06 prot_P49419 [extracellular] + pmet_HMR_4079 [cytosol] => beta-alanine [cytosol] + 2 H+ [cytosol] + NADPH [cytosol]
   Genes: ALDH7A1

12. (arm) (arm_HMR_7993)
   3-amino-propanal + H2O + NAD+ => pmet_HMR_7993  (cytosol)
   Genes: ALDH3A2 or ALDH2 or ALDH1B1 or ALDH9A1 or ALDH7A1

13. (No1) (HMR_7993No1)
   7.9365e-05 prot_P51648 [extracellular] + pmet_HMR_7993 [cytosol] => beta-alanine [cytosol] + 2 H+ [cytosol] + NADH [cytosol]
   Genes: ALDH3A2

14. (No2) (HMR_7993No2)
   7.9365e-05 prot_P05091 [extracellular] + pmet_HMR_7993 [cytosol] => beta-alanine [cytosol] + 2 H+ [cytosol] + NADH [cytosol]
   Genes: ALDH2

15. (No3) (HMR_7993No3)
   7.9365e-05 prot_P30837 [extracellular] + pmet_HMR_7993 [cytosol] => beta-alanine [cytosol] + 2 H+ [cytosol] + NADH [cytosol]
   Genes: ALDH1B1

16. (No4) (HMR_7993No4)
   7.9365e-05 prot_P49189 [extracellular] + pmet_HMR_7993 [cytosol] => beta-alanine [cytosol] + 2 H+ [cytosol] + NADH [cytosol]
   Genes: ALDH9A1

17. (No5) (HMR_7993No5)
   7.9365e-05 prot_P49419 [extracellular] + pmet_HMR_7993 [cytosol] => beta-alanine [cytosol] + 2 H+ [cytosol] + NADH [cytosol]
   Genes: ALDH7A1

18. HMR_7991
   H2O + O2 + spermidine => 1,3-diaminopropane + 4-aminobutanal + H2O2  (cytosol)

19. (arm) (arm_HMR_7992)
   1,3-diaminopropane + H2O + O2 => pmet_HMR_7992  (cytosol)
   Genes: AOC1 or AOC3 or AOC2

20. (No1) (HMR_7992No1)
   9.5064e-09 prot_P19801 [extracellular] + pmet_HMR_7992 [cytosol] => 3-amino-propanal [cytosol] + H+ [cytosol] + H2O2 [cytosol] + NH3 [cytosol]
   Genes: AOC1

21. (No2) (HMR_7992No2)
   2.5253e-06 prot_Q16853 [extracellular] + pmet_HMR_7992 [cytosol] => 3-amino-propanal [cytosol] + H+ [cytosol] + H2O2 [cytosol] + NH3 [cytosol]
   Genes: AOC3

22. (No3) (HMR_7992No3)
   2.5253e-06 prot_O75106 [extracellular] + pmet_HMR_7992 [cytosol] => 3-amino-propanal [cytosol] + H+ [cytosol] + H2O2 [cytosol] + NH3 [cytosol]
   Genes: AOC2

23. 1, 3-Diaminopropane:Oxygen Oxidoreductase (Deaminating) (arm) (arm_13DAMPPOX)
   1,3-diaminopropane + H2O + O2 => pmet_13DAMPPOX  (cytosol)
   Genes: AOC1 or AOC3 or AOC2

24. 1, 3-Diaminopropane:Oxygen Oxidoreductase (Deaminating) (No1) (13DAMPPOXNo1)
   9.5064e-09 prot_P19801 [extracellular] + pmet_13DAMPPOX [cytosol] => 3-amino-propanal [cytosol] + H2O2 [cytosol] + NH4+ [cytosol]
   Genes: AOC1

25. 1, 3-Diaminopropane:Oxygen Oxidoreductase (Deaminating) (No2) (13DAMPPOXNo2)
   2.5253e-06 prot_Q16853 [extracellular] + pmet_13DAMPPOX [cytosol] => 3-amino-propanal [cytosol] + H2O2 [cytosol] + NH4+ [cytosol]
   Genes: AOC3

26. 1, 3-Diaminopropane:Oxygen Oxidoreductase (Deaminating) (No3) (13DAMPPOXNo3)
   2.5253e-06 prot_O75106 [extracellular] + pmet_13DAMPPOX [cytosol] => 3-amino-propanal [cytosol] + H2O2 [cytosol] + NH4+ [cytosol]
   Genes: AOC2

27. (No1) (HMR_4689No1)
   4-aminobutanal [cytosol] + H2O [cytosol] + NAD+ [cytosol] + 7.9365e-05 prot_P49189 [extracellular] => 4-aminobutyrate [cytosol] + 2 H+ [cytosol] + NADH [cytosol]
   Genes: ALDH9A1

28. (arm) (arm_HMR_4174)
   aspartate + H+ => pmet_HMR_4174  (cytosol)
   Genes: GAD1 or GAD2

29. (No1) (HMR_4174No1)
   3.6075e-05 prot_Q99259 [extracellular] + pmet_HMR_4174 [cytosol] => beta-alanine [cytosol] + CO2 [cytosol]
   Genes: GAD1

30. (No2) (HMR_4174No2)
   3.6075e-05 prot_Q05329 [extracellular] + pmet_HMR_4174 [cytosol] => beta-alanine [cytosol] + CO2 [cytosol]
   Genes: GAD2

31. (No1) (HMR_4347No1)
   3-ureidopropionate [cytosol] + H+ [cytosol] + H2O [cytosol] + 0.0013694 prot_Q9UBR1 [extracellular] => beta-alanine [cytosol] + CO2 [cytosol] + NH3 [cytosol]
   Genes: UPB1

32. (arm) (arm_HMR_4688)
   4-aminobutanal + H2O + NAD+ => pmet_HMR_4688  (mitochondria)
   Genes: ALDH3A2 or ALDH2 or ALDH1B1 or ALDH9A1 or ALDH7A1

33. (No1) (HMR_4688No1)
   7.9365e-05 prot_P51648 [extracellular] + pmet_HMR_4688 [mitochondria] => 4-aminobutyrate [mitochondria] + 2 H+ [mitochondria] + NADH [mitochondria]
   Genes: ALDH3A2

34. (No2) (HMR_4688No2)
   7.9365e-05 prot_P05091 [extracellular] + pmet_HMR_4688 [mitochondria] => 4-aminobutyrate [mitochondria] + 2 H+ [mitochondria] + NADH [mitochondria]
   Genes: ALDH2

35. (No3) (HMR_4688No3)
   7.9365e-05 prot_P30837 [extracellular] + pmet_HMR_4688 [mitochondria] => 4-aminobutyrate [mitochondria] + 2 H+ [mitochondria] + NADH [mitochondria]
   Genes: ALDH1B1

36. (No4) (HMR_4688No4)
   7.9365e-05 prot_P49189 [extracellular] + pmet_HMR_4688 [mitochondria] => 4-aminobutyrate [mitochondria] + 2 H+ [mitochondria] + NADH [mitochondria]
   Genes: ALDH9A1

37. (No5) (HMR_4688No5)
   7.9365e-05 prot_P49419 [extracellular] + pmet_HMR_4688 [mitochondria] => 4-aminobutyrate [mitochondria] + 2 H+ [mitochondria] + NADH [mitochondria]
   Genes: ALDH7A1

38. 3-Hydroxyisobutyryl-Coenzyme A Hydrolase (No1) (3HPCOAHYDNo1)
   H2O [cytosol] + 3-hydroxypropionyl-CoA [cytosol] + 9.838e-07 prot_Q6NVY1 [extracellular] => CoA [cytosol] + H+ [cytosol] + hydracrylate [cytosol]
   Genes: HIBCH

39. Beta-Aminopropion Aldehyde:NAD+ Oxidoreductase, Mitochondrial (arm) (arm_BAMPPALDOXm)
   H2O + NAD+ + 3-amino-propanal => pmet_BAMPPALDOXm  (mitochondria)
   Genes: ALDH2 or ALDH1B1 or ALDH4A1

40. Beta-Aminopropion Aldehyde:NAD+ Oxidoreductase, Mitochondrial (No1) (BAMPPALDOXmNo1)
   7.9365e-05 prot_P05091 [extracellular] + pmet_BAMPPALDOXm [mitochondria] => beta-alanine [mitochondria] + 2 H+ [mitochondria] + NADH [mitochondria]
   Genes: ALDH2

41. (reversible) (No1) (HMR_4330_REVNo1)
   AKG [mitochondria] + beta-alanine [mitochondria] + 9.5238e-06 prot_P80404 [extracellular] => 3-oxopropanoate [mitochondria] + glutamate [mitochondria]
   Genes: ABAT

42. (No1) (HMR_4330No1)
   3-oxopropanoate [mitochondria] + glutamate [mitochondria] + 9.5238e-06 prot_P80404 [extracellular] => AKG [mitochondria] + beta-alanine [mitochondria]
   Genes: ABAT

43. Beta-Aminopropion Aldehyde:NAD+ Oxidoreductase, Mitochondrial (No2) (BAMPPALDOXmNo2)
   7.9365e-05 prot_P30837 [extracellular] + pmet_BAMPPALDOXm [mitochondria] => beta-alanine [mitochondria] + 2 H+ [mitochondria] + NADH [mitochondria]
   Genes: ALDH1B1

44. Beta-Aminopropion Aldehyde:NAD+ Oxidoreductase, Mitochondrial (No3) (BAMPPALDOXmNo3)
   2.3148e-05 prot_P30038 [extracellular] + pmet_BAMPPALDOXm [mitochondria] => beta-alanine [mitochondria] + 2 H+ [mitochondria] + NADH [mitochondria]
   Genes: ALDH4A1

45. Propenoyl Coenzyme A Hydrolase, Peroxisomal (No1) (PRPNCOAHYDxNo1)
   H2O [peroxisome] + acrylyl-CoA [peroxisome] + 1.5288e-07 prot_Q08426 [extracellular] => 3-hydroxypropionyl-CoA [peroxisome]
   Genes: EHHADH

46. (No1) (HMR_4735No1)
   acrylyl-CoA [mitochondria] + H2O [mitochondria] + 4.9017e-08 prot_P30084 [extracellular] + 4.9017e-08 prot_P40939 [extracellular] + 4.9017e-08 prot_Q08426 [extracellular] => 3-hydroxypropionyl-CoA [mitochondria]
   Genes: HADHA and EHHADH and ECHS1

47. (reversible) (No1) (HMR_4735_REVNo1)
   3-hydroxypropionyl-CoA [mitochondria] + 4.9017e-08 prot_P30084 [extracellular] + 4.9017e-08 prot_P40939 [extracellular] + 4.9017e-08 prot_Q08426 [extracellular] => acrylyl-CoA [mitochondria] + H2O [mitochondria]
   Genes: HADHA and EHHADH and ECHS1